1950444.0 (lanl/friendlyNets): Carotenoid biosynthesis
Organism: Bacteroidales bacterium UBA2295
3 reactions and 1 gene.
The model file names no subsystems; reactions are grouped by the subsystem or pathway that their identifiers have in BiGG, VMH, KEGG or MetaCyc, so a group may be only a fragment of its pathway.

reaction | equation | compartment | EC | gene rule | PMID
Geranylgeranyl-diphosphate:geranylgeranyl-diphosphate geranylgeranyltransferase | 2 Geranylgeranyl diphosphate => PPi + H+ + Prephytoene diphosphate | cytosol | 2.5.1.32, 2.5.1.99 | MDA3821749.1 | -
prephytoene diphosphate:geranylgeranyl-diphosphate geranylgeranyltransferase | Prephytoene diphosphate => 15-cis-Phytoene + PPi + H+ | cytosol | 2.5.1.32 | MDA3821749.1 | -
prephytoene diphosphate:geranylgeranyl-diphosphate geranylgeranyltransferase | Prephytoene diphosphate => Phytoene + PPi + H+ | cytosol | 2.5.1.32 | MDA3821749.1 | -